One subsystem of AGORA2 Escherichia coli KTE28, a genome-scale metabolic model of Escherichia coli KTE28, version 2.01: 31 reactions and 76 genes.

1. S-(2-Hydroxyacyl)glutathione hydrolase
   H2O + S-(2-Hydroxyacyl)glutathione <=> 2-Hydroxy carboxylate + Reduced glutathione  (cytosol)
   Genes: WP_001305312.1

2. Lactoylglutathione Lyase, EC 4.4.1.5
   Reduced glutathione + methylglyoxal => (R)-S-lactoylglutathionate(1-)  (cytosol)
   Genes: WEO_RS14275 or WP_001237802.1

3. Hydroxyacylglutathione Hydrolase, EC 3.1.2.6
   H2O + (R)-S-lactoylglutathionate(1-) => Reduced glutathione + H+ + D-lactate  (cytosol)
   Genes: (WEO_RS21885 or WP_001526635.1) or WP_001305312.1

4. D-Lactate dehydrogenase irreversible, EC 1.1.2.4, 1.1.2.5
   2 Ferricytochrome c + D-lactate => 2 Ferrocytochrome C + 2 H+ + Pyruvate  (cytosol)
   Genes: WP_000097369.1 or WEO_RS16055 or WEO_RS11685

5. D-Lactate Dehydrogenase, EC 1.1.1.28
   D-lactate + NAD+ <=> H+ + NADH + Pyruvate  (cytosol)
   Genes: (WEO_RS11685 or WP_000097369.1 or WEO_RS16055) or (WP_000097369.1 or WEO_RS16055 or WEO_RS11685)

6. pyruvate formate lyase, EC 2.3.1.54
   CoA + Pyruvate => Acetyl-CoA + Formate  (cytosol)
   Genes: (WEO_RS02420 or WEO_RS06675 or WEO_RS19190) or (WEO_RS18810 or WEO_RS19185 or WEO_RS02415)

7. acetaldehyde dehydrogenase (acetylating), EC 1.2.1.10
   Acetaldehyde + CoA + NAD+ <=> Acetyl-CoA + H+ + NADH  (cytosol)
   Genes: WEO_RS16860 or WEO_RS09935

8. Acetyl-CoA:carbon-dioxide ligase (ADP-forming), EC 6.4.1.2
   Acetyl-CoA + Carboxybiotin-carboxyl-carrier protein => Holocarboxylase (biotin covalent bound to Lys residue of apoC) + Malonyl-CoA  (cytosol)
   Genes: WEO_RS10795 and WEO_RS22010

9. Pyruvate-flavodoxin oxidoreductase (EC 1.2.7.-), EC 1.2.7.1
   Acetyl-CoA + CO2 + Reduced ferredoxin <=> CoA + Oxidized ferredoxin + H+ + Pyruvate  (cytosol)
   Genes: WEO_RS16070

10. pyruvate oxidase, EC 1.2.2.2
   H2O + Pyruvate + Ubiquinone-8 => Acetate + CO2 + Ubiquinol-8  (cytosol)
   Genes: WEO_RS18950

11. acetate kinase, EC 2.7.2.1
   Acetate + ATP <=> Acetyl phosphate + ADP  (cytosol)
   Genes: (WEO_RS10890 or WEO_RS06670 or WP_000095707.1) or WEO_RS06670

12. acylphosphatase (2), EC 3.6.1.7
   Acetyl phosphate + H2O => Acetate + H+ + phosphate  (cytosol)
   Genes: WEO_RS18520

13. Pyrophosphate:acetate phosphotransferase
   Acetate + Diphosphate => Acetyl phosphate + phosphate  (cytosol)
   Genes: WP_001526681.1 or WEO_RS20465 or WP_000037984.1 or WP_000855408.1 or WEO_RS00735 or WEO_RS03115 or WEO_RS21290 or WP_000428627.1 or WP_000240546.1

14. phosphotransacetylase, EC 2.3.1.8
   Acetyl-CoA + phosphate <=> Acetyl phosphate + CoA  (cytosol)
   Genes: WP_001527369.1 or WP_000584522.1 or WEO_RS10885

15. Formate-hydrogen lyase, EC 1.2.1.2, 1.12.1.2
   Formate + H+ => CO2 + Hydrogen  (cytosol)

16. D-lactate dehydrogenase, EC 1.1.2.4
   D-lactate + Ubiquinone-8 => Pyruvate + Ubiquinol-8  (cytosol)
   Genes: WP_000097369.1 or WEO_RS16055 or WEO_RS11685

17. L-Citramalyl-CoA hydro-lyase
   (3S)-citramalyl-CoA(5-) <=> H2O + itaconyl-CoA(5-)  (cytosol)
   Genes: WEO_RS03815

18. aldehyde dehydrogenase (aminoacetaldehyde, nad[c]), EC 1.2.1.3
   Aminoacetaldehyde + H2O + NAD+ <=> Glycine + 2 H+ + NADH  (cytosol)
   Genes: WP_000153502.1 or WP_001362511.1 or WP_001526996.1 or WP_001075686.1

19. (R)-Acetoin racemase
   (R)-Acetoin <=> (S)-Acetoin  (cytosol)
   Genes: WP_000816280.1 or WP_001527203.1 or WEO_RS05415 or WEO_RS12445

20. 2-Oxogluterate synthase, EC 1.2.4.2, 1.8.1.4, 2.3.1.61
   CO2 + NADH + Succinyl-CoA => 2-Oxoglutarate + CoA + NAD+  (cytosol)
   Genes: (WEO_RS19660 or WEO_RS01840 or WP_001528119.1) or WEO_RS01830 or (WEO_RS19655 or WEO_RS01835)

21. alcohol dehydrogenase (glycerol), EC 1.1.1.1
   D-Glyceraldehyde + H+ + NADH <=> Glycerol + NAD+  (cytosol)
   Genes: WP_001526755.1 or WEO_RS16860 or WEO_RS00645 or WP_001058802.1 or WEO_RS21280 or WEO_RS15715 or WP_001528229.1 or WEO_RS04370 or WEO_RS19840

22. Dihydroxyacetone phosphotransferase, EC 2.7.1.121
   glycerone + Phosphoenolpyruvate => Dihydroxyacetone phosphate + Pyruvate  (cytosol)
   Genes: (WEO_RS00460 or WEO_RS17100) or (WEO_RS00460 or WEO_RS17100) or (WEO_RS17100 or WEO_RS00460) or (WEO_RS00455 or WEO_RS17095) or (WEO_RS00460 or WEO_RS17100) or (WEO_RS00450 or WEO_RS17090)

23. Methylglyoxal Synthase, EC 4.2.3.3
   Dihydroxyacetone phosphate => methylglyoxal + phosphate  (cytosol)
   Genes: WP_001295939.1 or WEO_RS18545

24. Lactaldehyde Dehydrogenase, EC 1.2.1.22
   H2O + (S)-lactaldehyde + NAD+ => 2 H+ + L-lactate + NADH  (cytosol)
   Genes: WEO_RS04380 or WEO_RS16005

25. S lactate acetaldehyde lyase formate forming
   L-lactate => Acetaldehyde + Formate  (cytosol)
   Genes: WEO_RS23065

26. L-Lactate dehydrogenase, irreversible
   2 Ferricytochrome c + L-lactate => 2 Ferrocytochrome C + 2 H+ + Pyruvate  (cytosol)
   Genes: WEO_RS04295

27. L-Lactate dehydrogenase (ubiquinone), EC 1.1.2.3
   L-lactate + Ubiquinone-8 => Pyruvate + Ubiquinol-8  (cytosol)
   Genes: WEO_RS04295

28. L-Lactate dehydrogenase (menaquinone), EC 1.1.2.3
   L-lactate + Menaquinone 8 => Menaquinol 8 + Pyruvate  (cytosol)
   Genes: WEO_RS04295

29. Lactaldehyde reductase (glycolaldehyde)
   glycolaldehyde + H+ + NADH <=> 1,2-Ethanediol + NAD+  (cytosol)
   Genes: WP_001527606.1 or WEO_RS08450

30. Malic Enzyme (NADP), EC 1.1.1.40
   L-malate + NADP+ => CO2 + NADPH + Pyruvate  (cytosol)
   Genes: WEO_RS09895

31. phosphoenolpyruvate carboxylase, EC 4.1.1.31
   CO2 + H2O + Phosphoenolpyruvate => H+ + Oxaloacetate + phosphate  (cytosol)
   Genes: WEO_RS02395 or WP_001005579.1

Genes: WP_001305312.1, WEO_RS03815, WP_000153502.1, WP_001362511.1, WP_001526996.1, WP_001075686.1, WEO_RS16860, WEO_RS09935, WEO_RS10795, WEO_RS22010, WEO_RS10890, WEO_RS06670, WP_000095707.1, WP_000816280.1, WP_001527203.1, WEO_RS05415, WEO_RS12445, WEO_RS18520, WEO_RS19660, WEO_RS01840, WP_001528119.1, WEO_RS01830, WEO_RS19655, WEO_RS01835, WP_001526755.1, WEO_RS00645, WP_001058802.1, WEO_RS21280, WEO_RS15715, WP_001528229.1, WEO_RS04370, WEO_RS19840, WEO_RS00460, WEO_RS17100, WEO_RS00455, WEO_RS17095, WEO_RS00450, WEO_RS17090, WP_000097369.1, WEO_RS16055, WEO_RS11685, WEO_RS21885, WP_001526635.1, WEO_RS23065, WEO_RS04380, WEO_RS16005, WP_001527606.1, WEO_RS08450, WEO_RS14275, WP_001237802.1, WEO_RS04295, WEO_RS09895, WP_001295939.1, WEO_RS18545, WEO_RS02420, WEO_RS06675, WEO_RS19190, WEO_RS18810, WEO_RS19185, WEO_RS02415, WEO_RS16070, WEO_RS18950, WEO_RS02395, WP_001005579.1, WP_001526681.1, WEO_RS20465, WP_000037984.1, WP_000855408.1, WEO_RS00735, WEO_RS03115, WEO_RS21290, WP_000428627.1, WP_000240546.1, WP_001527369.1, WP_000584522.1, WEO_RS10885

Subsystem: Pyruvate metabolism